AGORA2 Salmonella enterica subsp enterica serovar Newport str CVM 19567: Drug metabolism
Organism: Salmonella enterica subsp enterica serovar Newport str CVM 19567
12 reactions and 3 genes.

1. Dihydrouracil Dehydrogenase (NADP) (5,6-dihydro-fluorouracil)
   5,6-Dihydro-5-fluorouracil + NADP+ ⇌ 5-Fluorouracil + H+ + NADPH  (cytosol)
   Genes: 796735.3.732_36.peg

2. 5-aminosalicylic acid acetylation
   5-Aminosalicylic Acid (Mesalamine) + Acetyl-CoA → N-Acetyl-5-Aminosalicylic Acid + CoA  (cytosol)
   Genes: 796735.3.2200_48.peg

3. Chloramphenicol Microbiota nitroreduction, periplasmatic
   Chloramphenicol [periplasm] + H+ [cytosol] + NADPH [cytosol] ⇌ H2O [cytosol] + NADP+ [cytosol] + Nitrosochloramphenicol [periplasm]

4. Cytochrome Cbb3 oxidase (Ubiquinol), periplasmatic
   4 H+ [cytosol] + 0.5 O2 [cytosol] + Ubiquinol-8 [cytosol] → H2O [cytosol] + 4 H+ [periplasm] + Ubiquinone-8 [cytosol]

5. Clonazepam Microbiota nitroreduction, periplasmatic
   Clonazepam [periplasm] + 3 H+ [cytosol] + 3 NADPH [cytosol] ⇌ 7-Aminoclonazepam [periplasm] + 2 H2O [cytosol] + 3 NADP+ [cytosol]

6. Cytosine Deaminase (5-Fluorocytosine)
   5-Fluorocytosine + H2O + H+ → 5-Fluorouracil + Ammonium  (cytosol)
   Genes: 796735.3.1767.peg

7. H+/K+ Gastric/Non-Gastric P-ATPase And ABC ATPase, periplasmatic, EC 3.6.3.10, 3.6.3.12
   ATP [cytosol] + H2O [cytosol] + potassium [periplasm] → ADP [cytosol] + H+ [periplasm] + potassium [cytosol] + phosphate [cytosol]

8. 5-aminosalicylic acid acetylation
   Acetyl-CoA + Isoniazid ⇌ N-Acetylisoniazid + CoA  (cytosol)
   Genes: 796735.3.2200_48.peg

9. Nitrazepam Microbiota nitroreduction, periplasmatic
   3 H+ [periplasm] + 3 NADPH [cytosol] + Nitrazepam, Benzalin, Neozepam [periplasm] ⇌ 7-Amino Nitrozepam [periplasm] + 2 H2O [periplasm] + 3 NADP+ [cytosol]

10. Selenate reductase (2-demethylmenaquinone), periplasmatic
   2-Demethylmenaquinol 8 [cytosol] + selenate [periplasm] → 2-Demethylmenaquinone 8 [cytosol] + H2O [periplasm] + selenite [periplasm]

11. Selenate reductase (Menaquinol), periplasmatic
   Menaquinol 8 [cytosol] + selenate [periplasm] → H2O [periplasm] + Menaquinone 8 [cytosol] + selenite [periplasm]

12. NAD(P) transhydrogenase, periplasmatic, EC 1.6.1.1
   2 H+ [periplasm] + NADH [cytosol] + NADP+ [cytosol] → 2 H+ [cytosol] + NAD+ [cytosol] + NADPH [cytosol]

Genes: 796735.3.732_36.peg, 796735.3.2200_48.peg, 796735.3.1767.peg